KBase model GCF_000194135.1: Biotin metabolism
Organism: Hippea maritima DSM 10411
3 reactions and 4 genes.
The model file names no subsystems; reactions are grouped by the subsystem or pathway that their identifiers have in BiGG, VMH, KEGG or MetaCyc, so a group may be only a fragment of its pathway.

reaction | equation | compartment | EC | gene rule | PMID
6-Carboxyhexanoyl-CoA:L-alanine C-carboxyhexanoyltransferase (decarboxylating) | L-Alanine + H+ + Pimeloyl-CoA => CoA + CO2 + 8-Amino-7-oxononanoate | cytosol | 2.3.1.47 | HIPMA_RS08695 and HIPMA_RS02120 | -
S-Adenosyl-L-methionine:8-amino-7-oxononanoate aminotransferase | S-Adenosyl-L-methionine + 8-Amino-7-oxononanoate <=> 7-8-Diaminononanoate + S-Adenosyl-4-methylthio-2-oxobutanoate | cytosol | 2.6.1.62 | HIPMA_RS02130 | -
7,8-Diaminononanoate:carbon-dioxide cyclo-ligase | ATP + CO2 + 7-8-Diaminononanoate => ADP + Phosphate + 3 H+ + Dethiobiotin | cytosol | 6.3.3.3 | HIPMA_RS02135 | -